Butanoate metabolism in an organism or community that the file does not name
Subsystem of SRR9219915.asm1 (Gibbons-Lab/2021_microbiome_course_data), a genome-scale metabolic model of an organism or community that the file does not name. It holds 13 reactions and 10 genes.
The model file names no subsystems; reactions are grouped by the subsystem or pathway that their identifiers have in BiGG, VMH, KEGG or MetaCyc, so a group may be only a fragment of its pathway.

reaction | equation | compartment | EC | gene rule | PMID
Alcohol dehydrogenase (butanol) NADP depnedent | Butanol + NADP+ -> Butanal + H+ + NADPH | cytosol | 1.1.1.-, 1.1.1.1, 1.1.1.188, 1.1.1.2, 1.1.1.21 | k141_17_343 | -
Butanol synthase | Butanal + H+ + NADH <-> 1-Butanol + NAD+ | cytosol | 1.1.1.- | k141_17_343 or k141_27_380 or k141_27_85 | -
Butanol synthase (NADPH) | Butanal + H+ + NADPH -> 1-Butanol + NADP+ | cytosol | 1.1.1.-, 1.1.1.1, 1.1.1.188, 1.1.1.2, 1.1.1.21 | k141_17_343 or k141_17_430 | -
3-HYDROXYBUTYRATE-DEHYDROGENASE-RXN | (R)-3-Hydroxybutanoate + NAD+ <-> Acetoacetate + H+ + NADH | cytosol | 1.1.1.30 | k141_27_252 | -
BNOCA | Butanoyl-CoA + H+ + NADPH -> Butanal + CoA + NADP+ | cytosol | - | k141_17_343 | -
Butyryl-coA reductase (NADH) | Butanoyl-CoA + H+ + NADH -> Butanal + CoA + NAD+ | cytosol | 1.2.1.10, 1.2.1.57, 1.2.1.87 | k141_17_343 | -
R R  butanediol dehydrogenase | R R 2 3 Butanediol + NAD+ <-> R Acetoin + H+ + NADH | cytosol | 1.1.1.4 | k141_17_341 | -
Butyrate kinase | ATP + Butyrate (n-C4:0) <-> ADP + Butanoyl phosphate | cytosol | 2.7.2.7 | - | -
Phosphate butyryltransferase | Butanoyl-CoA + Phosphate <-> Butanoyl phosphate + CoA | cytosol | 2.3.1.19 | k141_27_317 | -
3-Hydroxybutanoyl-CoA:NADP+ oxidoreductase | Acetoacetyl-CoA + H+ + NADPH <-> (S)-3-Hydroxybutanoyl-CoA + NADP+ | cytosol | 1.1.1.157, 1.1.1.35 | k141_27_329 | -
HCO3 equilibration reaction | CO2 + H2O <-> H+ + Bicarbonate | cytosol | 4.2.1.1 | k141_17_21 (can also be spontaneous) | -
HMGL_2 | Hydroxymethylglutaryl CoA -> Acetoacetate + Acetyl-CoA | cytosol | - | k141_27_329 | -
AAAN | Acetaldehyde + Acetyl-CoA + H+ + NADH <-> S-acetoin + CoA + NAD+ | cytosol | - | k141_27_37 | -